Organism: Saccharomyces cerevisiae S288C
Source: YMDB

## Proteins
Probable 1-acyl-sn-glycerol-3-phosphate acyltransferase (SLC1, YDL052C, P33333); Glycerol-3-phosphate O-acyltransferase 1 (GPT1, YBL011W, P32784); Glycerol-3-phosphate O-acyltransferase 2 (GPT2, YKR067W, P36148); Lysophospholipid acyltransferase (ALE1, YOR175C, Q08548); CDP-diacylglycerol--glycerol-3-phosphate 3-phosphatidyltransferase (PGS1, YCL004W, P25578); Phosphatidate cytidylyltransferase (CDS1, YBR029C, P38221); Cardiolipin synthase (CRD1, YDL142C, Q07560); Lipase 5 (TGL5, YOR081C, Q12043); Lipase 4 (TGL4, YKR089C, P36165); Phosphatidylglycerophosphatase GEP4, mitochondrial (GEP4, YHR100C, P38812); Taz1p (N1NWI7); Cld1p (N1P9W4); Mitochondrial distribution and morphology protein 35 (MDM35, YKL053C-A, O60200); Mitochondrial distribution and morphology protein 10 (MDM10, YAL010C, P18409); Maintenance of mitochondrial morphology protein 1 (MMM1, YLL006W, P41800); Mitochondrial distribution and morphology protein 34 (MDM34, YGL219C, P53083); Phosphatidate cytidylyltransferase, mitochondrial (TAM41, YGR046W, P53230); Protein UPS1, mitochondrial (UPS1, YLR193C, Q05776); Lysophosphatidic acid:oleoyl-CoA acyltransferase 1 (LOA1, YPR139C, Q06508); Mitochondrial distribution and morphology protein 12 (MDM12, YOL009C, Q92328)

## Metabolites
Coenzyme A; Glycerol 3-phosphate; Pyrophosphate; LPA(16:0/0:0); Cytidine triphosphate; Palmityl-CoA; Dihydroxyacetone phosphate; Cytidine monophosphate; NADPH; NADP; hexadec-2-enoyl-CoA; palmitoyl-CoA; hydron; water; phosphate; PA(16:0/16:1(9Z)); CL(16:0/16:1(11Z)/20:1(13Z)/20:1(11Z)); 1-MLCL(0:0/16:0/16:0/16:0); 2-MLCL(16:0/16:0/16:0/0:0); CDP-DG(16:0/16:1(11Z)); CDP-DG(20:1(13Z)/20:1(11Z)); PA(16:0/16:1(11Z)); PGP(16:0/16:1(11Z)); PG(16:0/16:1(11Z)); Glycerone phosphate

## Reactions of these enzymes among the pathway's metabolites
1. PA(16:0/16:1(11Z)) + Hydrogen Ion + Cytidine triphosphate => Pyrophosphate + CDP-DG(16:0/16:1(11Z)); enzyme: Phosphatidate cytidylyltransferase (CDS1), Phosphatidate cytidylyltransferase, mitochondrial (TAM41)
2. CDP-DG(16:0/16:1(11Z)) + Glycerol 3-phosphate => PGP(16:0/16:1(11Z)) + Hydrogen Ion + Cytidine monophosphate; enzyme: CDP-diacylglycerol--glycerol-3-phosphate 3-phosphatidyltransferase (PGS1)
3. PGP(16:0/16:1(11Z)) + Water => Phosphate + PG(16:0/16:1(11Z)); enzyme: Phosphatidylglycerophosphatase GEP4, mitochondrial (GEP4)
4. PG(16:0/16:1(11Z)) + CDP-DG(20:1(13Z)/20:1(11Z)) => Cytidine monophosphate + Hydrogen Ion + CL(16:0/16:1(11Z)/20:1(13Z)/20:1(11Z)); enzyme: Cardiolipin synthase (CRD1)
5. CL(16:0/16:1(11Z)/20:1(13Z)/20:1(11Z)) => 1-MLCL(0:0/16:0/16:0/16:0); enzyme: Cld1p (N1P9W4)
6. 2-MLCL(16:0/16:0/16:0/0:0) => CL(16:0/16:1(11Z)/20:1(13Z)/20:1(11Z)); enzyme: Taz1p (N1NWI7)

Pathway: Cardiolipin Biosynthesis CL(16:0/16:1(11Z)/20:1(13Z)/20:1(11Z)) (PW012520)